SRR9206076.asm1 (Gibbons-Lab/2021_microbiome_course_data): Glyoxylate and dicarboxylate metabolism
Organism: an organism or community that the file does not name
3 reactions and 5 genes.
The model file names no subsystems; reactions are grouped by the subsystem or pathway that their identifiers have in BiGG, VMH, KEGG or MetaCyc, so a group may be only a fragment of its pathway.

- 4 Hydroxy 2 oxoglutarate <=> Glyoxylate + Pyruvate in the cytosol. 2-dehydro-3-deoxy-phosphogluconate aldolase (EC 4.1.3.16, 4.1.3.42), encoded by k141_399_30.
- Glyoxylate + H2O + NAD+ => 2 H+ + NADH + Oxalate in the cytosol. Glyoxylate oxidase, encoded by k141_166_79.
- (R)-3-Hydroxybutyryl-CoA <=> Crotonoyl-CoA + H2O in the cytosol. (3R)-3-Hydroxybutanoyl-CoA hydro-lyase (EC 4.2.1.55), encoded by k141_264_9 or k141_283_243 or k141_415_22.